AGORA2 Escherichia coli 95 0943: Butanoate metabolism
Organism: Escherichia coli 95 0943
8 reactions and 7 genes.

1. (S)-3-Hydroxybutanoyl-coa[c] 3-epimerase, EC 5.1.2.3
   (S)-3-hydroxybutanoyl-CoA(4-) <=> (R)-3-hydroxybutanoyl-CoA(4-)  (cytosol)
   Genes: (EC950943_RS09925 or EC950943_RS02285) or (EC950943_RS02285 or EC950943_RS09925)

2. Acetyl-CoA:acetoacetyl-CoA transferase, reversible, EC 2.8.3.8
   Acetoacetyl-CoA + Acetate <=> Acetoacetate + Acetyl-CoA  (cytosol)
   Genes: EC950943_RS13585 and EC950943_RS13585

3. Acetyl-CoA:butyrate-CoA transferase, reversible, EC 2.8.3.8
   Acetate + Butanoyl-CoA <=> Acetyl-CoA + Butyrate  (cytosol)
   Genes: EC950943_RS13585 and EC950943_RS13585

4. glutaryl-CoA dehydrogenase, EC 1.3.8.6
   Flavin adenine dinucleotide oxidized + glutaryl-CoA(5-) + proton => crotonoyl-CoA(4-) + Carbon dioxide + Flavin adenine dinucleotide reduced  (cytosol)

5. acyl-CoA dehydrogenase (butanoyl-CoA), EC 1.3.8.1
   crotonoyl-CoA(4-) + proton + Nicotinamide adenine dinucleotide - reduced <=> Butanoyl-CoA + Nicotinamide adenine dinucleotide  (cytosol)
   Genes: EC950943_RS22985

6. malate decarboxylating oxidoreductase (decarboxylating), EC 1.1.1.83
   D-Malate + Nicotinamide adenine dinucleotide => Carbon dioxide + Nicotinamide adenine dinucleotide - reduced + Pyruvate  (cytosol)
   Genes: EC950943_RS13050 and EC950943_RS13050

7. succinate-semialdehyde dehydrogenase (NAD), reversible, EC 1.2.1.16, 1.2.1.24
   Water + Nicotinamide adenine dinucleotide + Succinic semialdehyde <=> 2 proton + Nicotinamide adenine dinucleotide - reduced + Succinate  (cytosol)
   Genes: EC950943_RS14670

8. succinate-semialdehyde dehydrogenase (NADP), reversible, EC 1.2.1.16
   Water + Nicotinamide adenine dinucleotide phosphate + Succinic semialdehyde <=> 2 proton + Nicotinamide adenine dinucleotide phosphate - reduced + Succinate  (cytosol)
   Genes: EC950943_RS08240

Genes: EC950943_RS09925, EC950943_RS02285, EC950943_RS13585, EC950943_RS22985, EC950943_RS13050, EC950943_RS14670, EC950943_RS08240